BU (cumbof/muODE): nicotine degradation I (pyridine pathway)
Organism: an organism or community that the file does not name
3 reactions and 1 gene.

1. 2-Oxoglutaramate amidohydrolase (rxn00200_c0), EC 3.5.1.3, 3.5.1.111
   H2O + 2-Oxoglutaramate -> 2-Oxoglutarate + NH3  (cytosol)
   Genes: CP102263_1_2200

2. 2-Oxosuccinamate amidohydrolase (rxn00254_c0), EC 3.5.1.3, 3.5.1.111
   H2O + 2-Oxosuccinamate -> NH3 + Oxaloacetate  (cytosol)
   Genes: CP102263_1_2200

3. Monoamide of a dicarboxylic acid amidohydrolase (rxn06489_c0), EC 3.5.1.3, 3.5.1.111
   H2O + Monoamide of a dicarboxylic acid <-> NH3 + Dicarboxylate  (cytosol)
   Genes: CP102263_1_2200